# Pentose phosphate pathway - Aliivibrio fischeri ES114
KEGG pathway vfi00030
Organism: Aliivibrio fischeri ES114 (Prokaryotes > Bacteria > other Gammaproteobacteria > Aliivibrio)
The steps and any description are KEGG's general ones. This genome's genes are matched to them by orthology.
Class: Metabolism > Carbohydrate metabolism

The pentose phosphate pathway is a process of glucose turnover that produces NADPH as reducing equivalents and pentoses as essential parts of nucleotides. There are two different phases in the pathway. One is irreversible oxidative phase in which glucose-6P is converted to ribulose-5P by oxidative decarboxylation, and NADPH is generated. The other is reversible non-oxidative phase in which phosphorylated sugars are interconverted to generate xylulose-5P, ribulose-5P, and ribose-5P. Phosphoribosyl pyrophosphate (PRPP) formed from ribose-5P is an activated compound used in the biosynthesis of histidine and purine/pyrimidine nucleotides. This pathway map also shows the Entner-Doudoroff pathway where 6-P-gluconate is dehydrated and then cleaved into pyruvate and glyceraldehyde-3P.

Pentose phosphate pathway (Pentose phosphate cycle) (module M00004, complete in this genome):
1) beta-D-Glucose 6-phosphate => D-Glucono-1,5-lactone 6-phosphate. beta-D-Glucose 6-phosphate + NADP+ <=> D-Glucono-1,5-lactone 6-phosphate + NADPH + H+ (R02736, EC 1.1.1.363, 1.1.1.49). Catalysed by glucose-6-phosphate 1-dehydrogenase: zwf (VF_A0468). Alternatively: beta-D-Glucose 6-phosphate + NAD+ <=> D-Glucono-1,5-lactone 6-phosphate + NADH + H+ (R10907, EC 1.1.1.363). Catalysed by glucose-6-phosphate 1-dehydrogenase: zwf.
2) D-Glucono-1,5-lactone 6-phosphate => 6-Phospho-D-gluconate. D-Glucono-1,5-lactone 6-phosphate + H2O <=> 6-Phospho-D-gluconate (R02035, EC 3.1.1.31). Catalysed by 6-phosphogluconolactonase: VF_A0469.
3) 6-Phospho-D-gluconate => D-Ribulose 5-phosphate. 6-Phospho-D-gluconate + NADP+ <=> D-Ribulose 5-phosphate + CO2 + NADPH + H+ (R01528, EC 1.1.1.44). Catalysed by 6-phosphogluconate dehydrogenase: gnd (VF_A0470). Alternatively: 6-Phospho-D-gluconate + NAD+ <=> D-Ribulose 5-phosphate + CO2 + NADH + H+ (R10221, EC 1.1.1.343). Catalysed by 6-phosphogluconate dehydrogenase: gnd.
4) D-Ribulose 5-phosphate <=> D-Xylulose 5-phosphate (R01529, EC 5.1.3.1). Catalysed by ribulose-phosphate 3-epimerase: rpe (VF_2288).
5) From the product of step 3: D-Ribulose 5-phosphate <=> D-Ribose 5-phosphate. D-Ribose 5-phosphate <=> D-Ribulose 5-phosphate (R01056, EC 5.3.1.6). Catalysed by ribose 5-phosphate isomerase A: rpiA (VF_2105).
6) D-Ribose 5-phosphate + D-Xylulose 5-phosphate <=> Sedoheptulose 7-phosphate + D-Glyceraldehyde 3-phosphate. Sedoheptulose 7-phosphate + D-Glyceraldehyde 3-phosphate <=> D-Ribose 5-phosphate + D-Xylulose 5-phosphate (R01641, EC 2.2.1.1). Catalysed by transketolase: tktA (VF_0440), tktB (VF_A0686).
7) Sedoheptulose 7-phosphate + D-Glyceraldehyde 3-phosphate <=> D-Erythrose 4-phosphate + D-Fructose 6-phosphate (R08575, EC 2.2.1.2). Catalysed by transaldolase: talB (VF_A0685).
8) D-Erythrose 4-phosphate + D-Xylulose 5-phosphate <=> D-Fructose 6-phosphate + D-Glyceraldehyde 3-phosphate. D-Fructose 6-phosphate + D-Glyceraldehyde 3-phosphate <=> D-Erythrose 4-phosphate + D-Xylulose 5-phosphate (R01067, EC 2.2.1.1). Catalysed by transketolase: tktA, tktB.
9) D-Fructose 6-phosphate <=> alpha-D-Glucose 6-phosphate. alpha-D-Glucose 6-phosphate <=> D-Fructose 6-phosphate (R13199, EC 5.3.1.9). Catalysed by glucose-6-phosphate isomerase: pgi (VF_0304).
10) alpha-D-Glucose 6-phosphate <=> beta-D-Glucose 6-phosphate (R02739, EC 5.3.1.9). Catalysed by glucose-6-phosphate isomerase: pgi.

Formaldehyde assimilation, ribulose monophosphate pathway (module M00345, partly present):
1) D-Ribulose 5-phosphate + Formaldehyde <=> D-arabino-Hex-3-ulose 6-phosphate. Reaction R05338. No gene is listed for this step.
2) D-arabino-Hex-3-ulose 6-phosphate <=> D-Fructose 6-phosphate. Reaction R05339. No gene is listed for this step.
3) D-Fructose 6-phosphate => D-Fructose 1,6-bisphosphate. ATP + D-Fructose 6-phosphate <=> ADP + D-Fructose 1,6-bisphosphate (R00756, EC 2.7.1.11). Catalysed by 6-phosphofructokinase 1: pfkA (VF_2340).
4) D-Fructose 1,6-bisphosphate <=> D-Glyceraldehyde 3-phosphate. D-Fructose 1,6-bisphosphate <=> Glycerone phosphate + D-Glyceraldehyde 3-phosphate (R01068, EC 4.1.2.13). Catalysed by fructose-bisphosphate aldolase, class II: fbaA (VF_0443).

Further reactions:
* 2-Dehydro-3-deoxy-6-phospho-D-gluconate <=> D-Glyceraldehyde 3-phosphate + Pyruvate (R05605, EC 4.1.2.14). Catalysed by 2-dehydro-3-deoxyphosphogluconate aldolase / (4S)-4-hydroxy-2-oxoglutarate aldolase: eda (VF_0090), VF_A0987.
* D-Ribose 5-phosphate <=> 5-Phospho-alpha-D-ribose 1-diphosphate. ATP + D-Ribose 5-phosphate <=> AMP + 5-Phospho-alpha-D-ribose 1-diphosphate (R01049, EC 2.7.6.1). Catalysed by ribose-phosphate pyrophosphokinase: prs (VF_0764).
* 2-Dehydro-3-deoxy-D-gluconate => 2-Dehydro-3-deoxy-6-phospho-D-gluconate. ATP + 2-Dehydro-3-deoxy-D-gluconate <=> ADP + 2-Dehydro-3-deoxy-6-phospho-D-gluconate (R01541, EC 2.7.1.45). Catalysed by 2-dehydro-3-deoxygluconokinase: kdgK (VF_A0988).
* D-Fructose 1,6-bisphosphate => D-Fructose 6-phosphate. D-Fructose 1,6-bisphosphate + H2O <=> D-Fructose 6-phosphate + Orthophosphate (R00762, EC 3.1.3.11). Catalysed by fructose-1,6-bisphosphatase II: glpX (VF_0209); fructose-1,6-bisphosphatase I: fbp (VF_0264).
* alpha-D-Glucose 6-phosphate <=> beta-D-Fructose 6-phosphate (R02740, EC 5.3.1.9). Catalysed by glucose-6-phosphate isomerase: pgi.
* D-Ribose <=> D-Ribose 5-phosphate. ATP + D-Ribose <=> ADP + D-Ribose 5-phosphate (R01051, EC 2.7.1.15). Catalysed by ribokinase: rbsK (VF_1448).
* alpha-D-Ribose 1-phosphate <=> D-Ribose 5-phosphate (R01057, EC 5.4.2.2, 5.4.2.7). Catalysed by phosphoglucomutase: pgm (VF_0816); phosphopentomutase: deoB (VF_0506).
* 2-Deoxy-D-ribose 1-phosphate <=> 2-Deoxy-D-ribose 5-phosphate (R02749, EC 5.4.2.7). Catalysed by phosphopentomutase: deoB.
* 2-Deoxy-D-ribose 5-phosphate <=> D-Glyceraldehyde 3-phosphate. 2-Deoxy-D-ribose 5-phosphate <=> D-Glyceraldehyde 3-phosphate + Acetaldehyde (R01066, EC 4.1.2.4). Catalysed by deoxyribose-phosphate aldolase: deoC (VF_0504).
* Deoxyribose <=> 2-Deoxy-D-ribose 5-phosphate. 2-Deoxy-D-ribose 5-phosphate + ADP <=> Deoxyribose + ATP (R02750, EC 2.7.1.15). Catalysed by ribokinase: rbsK.

Modules complete in this genome:
* Pentose phosphate pathway (Pentose phosphate cycle) (M00004)
* PRPP biosynthesis, ribose-5P => PRPP (M00005)
* Pentose phosphate pathway, oxidative phase, glucose-6P => ribulose-5P (M00006)
* Pentose phosphate pathway, non-oxidative phase, fructose-6P => ribose-5P (M00007)
